One subsystem of KBase model GCF_000010305.1, a genome-scale metabolic model of Gemmatimonas aurantiaca T-27: 23 reactions and 21 genes.
The model file names no subsystems; reactions are grouped by the subsystem or pathway that their identifiers have in BiGG, VMH, KEGG or MetaCyc, so a group may be only a fragment of its pathway.

1. N2-Acetyl-L-ornithine:2-oxoglutarate aminotransferase, EC 2.6.1.11
   2-Oxoglutarate + N-Acetylornithine <=> L-Glutamate + 2-Acetamido-5-oxopentanoate  (cytosol)
   Genes: GAU_RS00810

2. ATP:L-glutamate 5-phosphotransferase, EC 2.7.2.11
   ATP + L-Glutamate <=> ADP + L-Glutamyl 5-phosphate  (cytosol)
   Genes: GAU_RS16630

3. L-glutamate-5-semialdehyde:NADP+ 5-oxidoreductase (phosphorylating), EC 1.2.1.41
   NADPH + H+ + L-Glutamyl 5-phosphate => NADP + Phosphate + L-Glutamate5-semialdehyde  (cytosol)
   Genes: GAU_RS16635

4. L-glutamate 5-semialdehyde dehydratase (spontaneous)
   L-Glutamate5-semialdehyde => H2O + H+ + 1-Pyrroline-5-carboxylate  (cytosol)

5. Proline dehydrogenase, EC 1.5.99.8
   FAD + L-Proline <=> FADH2 + 1-Pyrroline-5-carboxylate  (cytosol)
   Genes: GAU_RS14630

6. L-Proline:NADP+ 5-oxidoreductase, EC 1.5.1.2
   NADP + L-Proline <=> NADPH + 2 H+ + 1-Pyrroline-5-carboxylate  (cytosol)
   Genes: GAU_RS16640

7. L-Proline:NAD+ 5-oxidoreductase, EC 1.5.1.2
   NAD + L-Proline <=> NADH + 2 H+ + 1-Pyrroline-5-carboxylate  (cytosol)
   Genes: GAU_RS16640

8. L-Ornithine:2-oxo-acid aminotransferase, EC 2.6.1.13
   2-Oxoglutarate + Ornithine <=> L-Glutamate + L-Glutamate5-semialdehyde  (cytosol)
   Genes: GAU_RS19900

9. Acetyl-CoA:L-glutamate N-acetyltransferase, EC 2.3.1.1
   Acetyl-CoA + L-Glutamate => CoA + H+ + N-Acetyl-L-glutamate  (cytosol)
   Genes: GAU_RS13125

10. N2-Acetyl-L-ornithine:L-glutamate N-acetyltransferase, EC 2.3.1.35
   L-Glutamate + N-Acetylornithine <=> Ornithine + N-Acetyl-L-glutamate  (cytosol)
   Genes: GAU_RS13125

11. L-ornithine ammonia-lyase (cyclizing; L-proline-forming), EC 4.3.1.12
   Ornithine => NH3 + L-Proline  (cytosol)
   Genes: GAU_RS19430

12. N2-Acetyl-L-ornithine amidohydrolase, EC 3.5.1.14, 3.5.1.16
   H2O + N-Acetylornithine <=> Acetate + Ornithine  (cytosol)
   Genes: GAU_RS09200 and GAU_RS02395 and GAU_RS18120

13. Carbamoyl-phosphate:L-ornithine carbamoyltransferase, EC 2.1.3.3
   Ornithine + Carbamoylphosphate => Phosphate + H+ + Citrulline  (cytosol)
   Genes: GAU_RS12870

14. L-ornithine carboxy-lyase (putrescine-forming), EC 4.1.1.17
   Ornithine + H+ => CO2 + Putrescine  (cytosol)

15. ATP:N-acetyl-L-glutamate 5-phosphotransferase, EC 2.7.2.8
   ATP + N-Acetyl-L-glutamate <=> ADP + n-acetylglutamyl-phosphate  (cytosol)
   Genes: GAU_RS00805

16. N-acetyl-L-glutamate-5-semialdehyde:NADP+ 5-oxidoreductase (phosphrylating), EC 1.2.1.38
   NADPH + H+ + n-acetylglutamyl-phosphate => NADP + Phosphate + 2-Acetamido-5-oxopentanoate  (cytosol)
   Genes: GAU_RS00800

17. L-Glutamate 5-semialdehyde:NAD+ oxidoreductase, EC 1.2.1.88, 1.5.1.12
   H2O + NAD + L-Glutamate5-semialdehyde => NADH + L-Glutamate + 2 H+  (cytosol)
   Genes: GAU_RS15710

18. L-arginine carboxy-lyase (agmatine-forming), EC 4.1.1.19
   L-Arginine + H+ => CO2 + Agmatine  (cytosol)
   Genes: GAU_RS10520

19. Agmatine iminohydrolase, EC 3.5.3.12
   H2O + Agmatine => NH3 + N-Carbamoylputrescine  (cytosol)
   Genes: GAU_RS13505

20. L-Arginine amidinohydrolase, EC 3.5.3.1
   H2O + L-Arginine => Ornithine + Urea  (cytosol)
   Genes: GAU_RS19905

21. trans-4-Hydroxy-L-proline:(acceptor) oxidoreductase, EC 1.5.-.-
   FAD + trans-4-Hydroxy-L-proline <=> FADH2 + 3-Hydroxy-L-1-pyrroline-5-carboxylate  (cytosol)
   Genes: GAU_RS14630

22. 4-Aminobutyraldehyde:NAD+ oxidoreductase, EC 1.2.1.3
   H2O + NADP + 4-Aminobutanal => NADPH + 2 H+ + GABA  (cytosol)
   Genes: GAU_RS15375 and GAU_RS10570 and GAU_RS17255

23. 4-aminobutanal:NAD+ 1-oxidoreductase, EC 1.2.1.-, 1.2.1.19, 1.2.1.3
   H2O + NAD + 4-Aminobutanal => NADH + 2 H+ + GABA  (cytosol)
   Genes: GAU_RS15375 and GAU_RS10570 and GAU_RS17255

Genes: GAU_RS16630, GAU_RS13125, GAU_RS19430, GAU_RS14630, GAU_RS00810, GAU_RS10520, GAU_RS00805, GAU_RS19905, GAU_RS16640, GAU_RS09200, GAU_RS02395, GAU_RS18120, GAU_RS15375, GAU_RS10570, GAU_RS17255, GAU_RS16635, GAU_RS19900, GAU_RS00800, GAU_RS15710, GAU_RS13505, GAU_RS12870

Subsystem: Arginine and proline metabolism